Pathway: Sulfur relay system - Desulfurococcus amylolyticus DSM 16532
KEGG pathway dfd04122
Organism: Desulfurococcus amylolyticus DSM 16532 (Prokaryotes > Archaea > Thermoproteota > Desulfurococcus)
Derived from the reference map by orthology, which does not show that the pathway is active here.
Class: Genetic Information Processing > Folding, sorting and degradation

## Interactions and regulation (reference wiring, genes placed by orthology)
Key: -> activation, -| inhibition, => induced expression, =| repressed expression, --- binding, -+- dissociation, ..> indirect effect, -/- lost interaction, ... state change.
Desfe_0012 [moaD] group (Desfe_0012 [moaD], Desfe_0286 [moaD], Desfe_0694 [moaD], Desfe_0771 [moaD], Desfe_0898 [moaD]) --- Desfe_0011 [moeB]
Desfe_0012 [moaD] group -> Desfe_0285 [MOCS2B]

## Genes
Desfe_0285: molybdopterin biosynthesis MoaE protein [K03635; EC 2.8.1.12]
Desfe_0288: Radical SAM domain protein [K03639; EC 4.1.99.22]
Desfe_0012: thiamine S protein [K03636]
Desfe_0286: thiamine S protein [K03636]
Desfe_0694: MoaD family protein [K03636]
Desfe_0771: thiamine S protein [K03636]
Desfe_0898: thiamine S protein [K03636]
Desfe_0011: UBA/THIF-type NAD/FAD binding protein [K21029; EC 2.7.7.80]
Desfe_0287: cyclic pyranopterin monophosphate synthase subunit MoaC [K03637; EC 4.6.1.17]
Desfe_0271: molybdopterin binding domain protein [K03638; EC 2.7.7.75]
Desfe_0818: thiamine biosynthesis/tRNA modification protein ThiI [K03151; EC 2.8.1.4]
Desfe_0010: hypothetical protein [K03154]
